Pathway: Microbial metabolism in diverse environments - Pseudohalocynthiibacter aestuariivivens (part 2 of 2)
KEGG pathway paed01120
Organism: Pseudohalocynthiibacter aestuariivivens (Prokaryotes > Bacteria > Alphaproteobacteria > Pseudohalocynthiibacter)
Genes are placed on KEGG's reference pathway by orthology. The organism may not use every step.

[Further reactions]
* Nitrate <=> Nitrite. Nitrate + Hydroquinone <=> Nitrite + Quinone + H2O (R09497, EC 1.7.5.1). Catalysed by nitrate reductase / nitrite oxidoreductase, alpha subunit: G5B38_17620; nitrate reductase / nitrite oxidoreductase, beta subunit: narH; nitrate reductase gamma subunit: narI.
* Thiosulfate <=> Sulfate. Thiosulfate + 5 H2O + 8 Ferricytochrome c <=> 2 Sulfate + 8 Ferrocytochrome c + 10 H+ (R10151). Catalysed by L-cysteine S-thiosulfotransferase: soxA (G5B38_17690); L-cysteine S-thiosulfotransferase: soxX (G5B38_17705); S-sulfosulfanyl-L-cysteine sulfohydrolase: soxB (G5B38_17685); sulfane dehydrogenase subunit SoxC: soxC (G5B38_17680); sulfur-oxidizing protein SoxY: soxY (G5B38_17700); sulfur-oxidizing protein SoxZ: soxZ (G5B38_17695); S-disulfanyl-L-cysteine oxidoreductase SoxD: G5B38_17675.
* Hydrogen sulfide <=> Sulfur. Hydrogen sulfide + 2 Ferricytochrome c <=> Sulfur + 2 Ferrocytochrome c + 2 H+ (R09499, EC 1.8.2.3). Catalysed by sulfide dehydrogenase [flavocytochrome c] flavoprotein chain: G5B38_17665.
* (Z)-But-2-ene-1,2,3-tricarboxylate <=> (2S,3R)-3-Hydroxybutane-1,2,3-tricarboxylate. (2S,3R)-3-Hydroxybutane-1,2,3-tricarboxylate <=> (Z)-But-2-ene-1,2,3-tricarboxylate + H2O (R04425, EC 4.2.1.99). Catalysed by aconitate hydratase A / 2-methylisocitrate dehydratase: acnA.
* Acetaldehyde <=> Acetate. Acetaldehyde + NAD+ + H2O <=> Acetate + NADH + H+ (R00710, EC 1.2.1.3). Catalysed by aldehyde dehydrogenase (NAD+): G5B38_07630, G5B38_11555, G5B38_17475.
* Acetate <=> Acetyl-CoA. ATP + Acetate + CoA <=> ADP + Acetyl-CoA + Orthophosphate (R00229, EC 6.2.1.13). Catalysed by acetate---CoA ligase (ADP-forming): G5B38_12590.
* Glycolate <=> Glyoxylate. Glycolate + Oxygen <=> Glyoxylate + Hydrogen peroxide (R00475, EC 1.1.3.15). Catalysed by glycolate dehydrogenase FAD-linked subunit: G5B38_13950; glycolate dehydrogenase FAD-binding subunit: glcE (G5B38_13955); glycolate dehydrogenase iron-sulfur subunit: glcF (G5B38_13960).
* Glycolate <=> Glyoxylate. Glycolate + Acceptor <=> Glyoxylate + Reduced acceptor (R00476, EC 1.1.99.14). Catalysed by glycolate dehydrogenase FAD-linked subunit: G5B38_13950; glycolate dehydrogenase FAD-binding subunit: glcE; glycolate dehydrogenase iron-sulfur subunit: glcF.
* Glycolate <=> Glyoxylate. Glycolate + NAD+ <=> Glyoxylate + NADH + H+ (R00717, EC 1.1.1.26). Catalysed by glyoxylate reductase: G5B38_01390.
* Fumarate + Acetoacetate <=> 4-Fumarylacetoacetate. Acetoacetate + Fumarate <=> 4-Fumarylacetoacetate + H2O (R01364, EC 3.7.1.2). Catalysed by fumarylacetoacetate (FAA) hydrolase: G5B38_21895.
* Pyruvate <=> Phosphoenolpyruvate. ATP + Pyruvate <=> ADP + Phosphoenolpyruvate (R00200, EC 2.7.1.40). Catalysed by pyruvate kinase: pyk (G5B38_14205).
* Phosphonoacetaldehyde <=> Phosphonoacetate. Phosphonoacetaldehyde + NAD+ + H2O <=> Phosphonoacetate + NADH + H+ (R04251, EC 1.2.1.-). Catalysed by phosphonoacetaldehyde dehydrogenase: phnY (G5B38_01300), phnY (G5B38_14165).
* Phosphonoacetate <=> Acetate. Phosphonoacetate + H2O <=> Acetate + Orthophosphate (R00318, EC 3.11.1.2). Catalysed by phosphonoacetate hydrolase: phnA (G5B38_01295), phnA (G5B38_14160).
* Pyruvate <=> Acetyl-CoA. Pyruvate + CoA + NAD+ <=> Acetyl-CoA + CO2 + NADH + H+ (R00209, EC 1.2.1.104). Catalysed by pyruvate dehydrogenase E1 component subunit alpha: pdhA (G5B38_13015); pyruvate dehydrogenase E1 component subunit beta: G5B38_13025; pyruvate dehydrogenase E1 component: aceE (G5B38_03060); dihydrolipoyl dehydrogenase: lpdA (G5B38_03050), lpdA (G5B38_03200), lpdA (G5B38_08170), G5B38_14880, lpdA (G5B38_15395); pyruvate dehydrogenase E2 component (dihydrolipoyllysine-residue acetyltransferase): G5B38_03055, G5B38_13030.
* Pyruvate + Succinate semialdehyde <=> 2,4-Dihydroxyhept-2-enedioate. Succinate semialdehyde + Pyruvate <=> 2,4-Dihydroxyhept-2-enedioate (R01647, EC 4.1.2.52). Catalysed by 4-hydroxy-2-oxoheptanedioate aldolase: G5B38_15210, G5B38_20645.
* Succinate semialdehyde <=> Succinate. Succinate semialdehyde + NAD+ + H2O <=> Succinate + NADH + H+ (R00713, EC 1.2.1.16). Catalysed by succinate-semialdehyde dehydrogenase / glutarate-semialdehyde dehydrogenase: G5B38_12345, G5B38_13985.
* Succinate semialdehyde <=> Succinate. Succinate semialdehyde + NADP+ + H2O <=> Succinate + NADPH + H+ (R00714, EC 1.2.1.16, 1.2.1.79). Catalysed by succinate-semialdehyde dehydrogenase / glutarate-semialdehyde dehydrogenase: G5B38_12345, G5B38_13985.
* (S)-3-Hydroxybutanoyl-CoA <=> Acetoacetyl-CoA. (S)-3-Hydroxybutanoyl-CoA + NADP+ <=> Acetoacetyl-CoA + NADPH + H+ (R01976, EC 1.1.1.157). Catalysed by 3-hydroxybutyryl-CoA dehydrogenase: G5B38_16475.
* Oxaloacetate + Glycine <=> Glyoxylate + L-Aspartate. Glycine + Oxaloacetate <=> Glyoxylate + L-Aspartate (R00373, EC 2.6.1.35). Catalysed by glycine---oxaloacetate transaminase: G5B38_05525.
* L-Glutamate <=> L-Glutamine. 2 L-Glutamate + NADP+ <=> L-Glutamine + 2-Oxoglutarate + NADPH + H+ (R00114, EC 1.4.1.13). Catalysed by glutamate synthase (NADPH) large chain: gltB; glutamate synthase (NADPH) small chain: G5B38_12325.
* L-Glutamate <=> 2-Oxoglutarate. L-Glutamate + NAD+ + H2O <=> 2-Oxoglutarate + Ammonia + NADH + H+ (R00243, EC 1.4.1.3). Catalysed by glutamate dehydrogenase (NAD(P)+): G5B38_06300.
* 2-Oxoglutarate <=> Succinyl-CoA. 2-Oxoglutarate + CoA + NAD+ <=> Succinyl-CoA + CO2 + NADH + H+ (R08549, EC 1.2.1.105). Catalysed by 2-oxoglutarate dehydrogenase E1 component: G5B38_15415; dihydrolipoyl dehydrogenase: lpdA, G5B38_14880; 2-oxoglutarate dehydrogenase E2 component (dihydrolipoamide succinyltransferase): odhB (G5B38_15410).
* 4-Aminobutanoate <=> Succinate semialdehyde. 4-Aminobutanoate + 2-Oxoglutarate <=> Succinate semialdehyde + L-Glutamate (R01648, EC 2.6.1.19). Catalysed by 4-aminobutyrate aminotransferase: G5B38_17180.
* 4-Aminobutanoate <=> Succinate semialdehyde. 4-Aminobutanoate + Pyruvate <=> Succinate semialdehyde + L-Alanine (R10178, EC 2.6.1.96). Catalysed by 4-aminobutyrate---pyruvate transaminase: G5B38_10845, G5B38_12415.
* L-Glutamate <=> L-Glutamyl-tRNA(Glu). tRNA(Glu) + L-Glutamate + ATP <=> L-Glutamyl-tRNA(Glu) + Diphosphate + AMP (R05578, EC 6.1.1.17). Catalysed by glutamyl-tRNA synthetase: G5B38_00750, G5B38_08590.
* (S)-4-Amino-5-oxopentanoate <=> 5-Aminolevulinate. 5-Aminolevulinate <=> (S)-4-Amino-5-oxopentanoate (R02272, EC 5.4.3.8). Catalysed by glutamate-1-semialdehyde 2,1-aminomutase: G5B38_02465, G5B38_05320, G5B38_08200.
* 5-Aminolevulinate <=> Porphobilinogen. 2 5-Aminolevulinate <=> Porphobilinogen + 2 H2O (R00036, EC 4.2.1.24). Catalysed by porphobilinogen synthase: hemB (G5B38_01115).
* Porphobilinogen <=> Hydroxymethylbilane. 4 Porphobilinogen + H2O <=> Hydroxymethylbilane + 4 Ammonia (R00084, EC 2.5.1.61). Catalysed by hydroxymethylbilane synthase: hemC (G5B38_07655).
* Hydroxymethylbilane <=> Uroporphyrinogen III. Hydroxymethylbilane <=> Uroporphyrinogen III + H2O (R03165, EC 4.2.1.75). Catalysed by uroporphyrinogen-III synthase: G5B38_07590.
* Uroporphyrinogen III <=> Precorrin 2. 2 S-Adenosyl-L-methionine + Uroporphyrinogen III <=> 2 S-Adenosyl-L-homocysteine + Precorrin 2 (R03194, EC 2.1.1.107). Catalysed by uroporphyrin-III C-methyltransferase / precorrin-2 dehydrogenase / sirohydrochlorin ferrochelatase: G5B38_02720; uroporphyrin-III C-methyltransferase: cobA (G5B38_10635).
* Precorrin 2 <=> Sirohydrochlorin. Precorrin 2 + NAD+ <=> Sirohydrochlorin + NADH + H+ (R03947, EC 1.3.1.76). Catalysed by uroporphyrin-III C-methyltransferase / precorrin-2 dehydrogenase / sirohydrochlorin ferrochelatase: G5B38_02720.
* 3-Phospho-D-glycerate <=> 3-Phosphonooxypyruvate. 3-Phospho-D-glycerate + NAD+ <=> 3-Phosphonooxypyruvate + NADH + H+ (R01513, EC 1.1.1.95). Catalysed by D-3-phosphoglycerate dehydrogenase / 2-oxoglutarate reductase: G5B38_07035, G5B38_10165.
* D-Ribose 5-phosphate <=> 5-Phospho-alpha-D-ribose 1-diphosphate. ATP + D-Ribose 5-phosphate <=> AMP + 5-Phospho-alpha-D-ribose 1-diphosphate (R01049, EC 2.7.6.1). Catalysed by ribose-phosphate pyrophosphokinase: G5B38_08015, G5B38_20655.
* D-Lysine <=> 6-Amino-2-oxohexanoate. D-Lysine + 2-Oxo acid <=> 6-Amino-2-oxohexanoate + D-Amino acid (R02851, EC 2.6.1.21). Catalysed by D-alanine transaminase: G5B38_14225.
* L-Serine <=> O-Acetyl-L-serine. L-Serine + Acetyl-CoA <=> O-Acetyl-L-serine + CoA (R00586, EC 2.3.1.30). Catalysed by serine O-acetyltransferase: cysE (G5B38_13040).
* Hydrogen sulfide + O-Acetyl-L-serine <=> Acetate + L-Cysteine. O-Acetyl-L-serine + Hydrogen sulfide <=> L-Cysteine + Acetate (R00897, EC 2.5.1.47). Catalysed by cysteine synthase: G5B38_12765.
* L-Serine <=> 5,10-Methylenetetrahydromethanopterin. L-Serine + 5,6,7,8-Tetrahydromethanopterin <=> 5,10-Methylenetetrahydromethanopterin + Glycine + H2O (R09099, EC 2.1.2.1). Catalysed by glycine hydroxymethyltransferase: G5B38_03955, G5B38_06145.
* 2-Phospho-D-glycerate <=> 3-Phospho-D-glycerate (R01518, EC 5.4.2.12). Catalysed by 2,3-bisphosphoglycerate-independent phosphoglycerate mutase: G5B38_07865.
* alpha-D-Glucose 6-phosphate <=> beta-D-Fructose 6-phosphate (R02740, EC 5.3.1.9). Catalysed by glucose-6-phosphate isomerase: pgi.
* Homogentisate <=> 4-Maleylacetoacetate. Homogentisate + Oxygen <=> 4-Maleylacetoacetate (R02519, EC 1.13.11.5). Catalysed by homogentisate 1,2-dioxygenase: G5B38_21900.
* 3-Fumarylpyruvate <=> Fumarate + Pyruvate. 3-Fumarylpyruvate + H2O <=> Fumarate + Pyruvate (R01085, EC 3.7.1.20). Catalysed by fumarylpyruvate hydrolase: G5B38_16400.
* 4-Hydroxybenzoate <=> Phenol. 4-Hydroxybenzoate <=> Phenol + CO2 (R01238, EC 4.1.1.61). Catalysed by flavin prenyltransferase: G5B38_19420, G5B38_20580, G5B38_21390.
* 3,4-Dihydroxybenzoate <=> 3-Carboxy-cis,cis-muconate. 3,4-Dihydroxybenzoate + Oxygen <=> 3-Carboxy-cis,cis-muconate (R01631, EC 1.13.11.3). Catalysed by protocatechuate 3,4-dioxygenase, alpha subunit: pcaG (G5B38_10035); protocatechuate 3,4-dioxygenase, beta subunit: pcaH (G5B38_10030).
* Formate <=> CO2. Formate + NAD+ <=> H+ + CO2 + NADH (R00519, EC 1.17.1.9). Catalysed by formate dehydrogenase major subunit: fdhF (G5B38_12695), G5B38_13875; formate dehydrogenase iron-sulfur subunit: G5B38_13880; formate dehydrogenase subunit gamma: G5B38_13885; formate dehydrogenase beta subunit: G5B38_12055.
* 4-Hydroxybenzoate <=> 3,4-Dihydroxybenzoate. 4-Hydroxybenzoate + Oxygen + NADPH + H+ <=> 3,4-Dihydroxybenzoate + NADP+ + H2O (R01298, EC 1.14.13.2). Catalysed by p-hydroxybenzoate 3-monooxygenase: pobA (G5B38_04570).
* 6-Hydroxynicotinate <=> 6-Oxo-1,4,5,6-tetrahydronicotinate. 6-Hydroxynicotinate + Reduced ferredoxin <=> 6-Oxo-1,4,5,6-tetrahydronicotinate + Oxidized ferredoxin (R03164, EC 1.3.7.1). Catalysed by 6-hydroxynicotinate reductase: G5B38_12195.
* S-(Hydroxymethyl)glutathione <=> S-Formylglutathione. S-(Hydroxymethyl)glutathione + NAD+ <=> S-Formylglutathione + NADH + H+ (R06983, EC 1.1.1.284). Catalysed by S-(hydroxymethyl)glutathione dehydrogenase / alcohol dehydrogenase: G5B38_04580, G5B38_07785, G5B38_20925.
* S-Formylglutathione <=> Formate. S-Formylglutathione + H2O <=> Formate + Glutathione (R00527, EC 3.1.2.12). Catalysed by S-formylglutathione hydrolase: fghA (G5B38_14295).
* Methylamine <=> N-Methyl-L-glutamate. Methylamine + L-Glutamate <=> Ammonia + N-Methyl-L-glutamate (R01586, EC 2.1.1.21). Catalysed by methylamine---glutamate N-methyltransferase subunit A: G5B38_09595; methylamine---glutamate N-methyltransferase subunit B: G5B38_09600; methylamine---glutamate N-methyltransferase subunit C: G5B38_09605.
* N-Methyl-L-glutamate <=> Formaldehyde. N-Methyl-L-glutamate + Acceptor + H2O <=> L-Glutamate + Formaldehyde + Reduced acceptor (R00609, EC 1.5.99.5). Catalysed by methylglutamate dehydrogenase subunit A: G5B38_06305, G5B38_07465; methylglutamate dehydrogenase subunit B: G5B38_06315, G5B38_07470; methylglutamate dehydrogenase subunit C: G5B38_06320, G5B38_07475; methylglutamate dehydrogenase subunit D: G5B38_06325, G5B38_07480.
* L-Aspartate 4-semialdehyde <=> (2S,4S)-4-Hydroxy-2,3,4,5-tetrahydrodipicolinate. L-Aspartate 4-semialdehyde + Pyruvate <=> (2S,4S)-4-Hydroxy-2,3,4,5-tetrahydrodipicolinate + H2O (R10147, EC 4.3.3.7). Catalysed by 4-hydroxy-tetrahydrodipicolinate synthase: G5B38_07115, G5B38_07755, G5B38_11390, G5B38_12000.
* 5-Hydroxyectoine <=> (2S,3S)-2-Acetamido-3-hydroxy-4-aminobutyrate. 5-Hydroxyectoine + H2O <=> (2S,3S)-2-Acetamido-3-hydroxy-4-aminobutyrate (R13638, EC 3.5.4.44). Catalysed by ectoine hydrolase: G5B38_12865.
* (2S,3S)-2-Acetamido-3-hydroxy-4-aminobutyrate <=> 4-Amino-L-allothreonine. (2S,3S)-2-Acetamido-3-hydroxy-4-aminobutyrate + H2O <=> 4-Amino-L-allothreonine + Acetate (R13639, EC 3.5.1.125). Catalysed by N2-acetyl-L-2,4-diaminobutanoate deacetylase: G5B38_20865.
* 3-Hydroxypimeloyl-CoA <=> 3-Oxopimeloyl-CoA. 3-Hydroxypimeloyl-CoA + NAD+ <=> 3-Oxopimeloyl-CoA + NADH + H+ (R05305, EC 1.1.1.35). Catalysed by 3-hydroxyacyl-CoA dehydrogenase / enoyl-CoA hydratase / 3-hydroxybutyryl-CoA epimerase: G5B38_06060, G5B38_14890; 3-hydroxyacyl-CoA dehydrogenase: G5B38_05710.
* Dimethylamine <=> Methylamine. Dimethylamine + H2O + Electron-transferring flavoprotein <=> Methylamine + Formaldehyde + Reduced electron-transferring flavoprotein (R01588, EC 1.5.8.1). Catalysed by dimethylamine/trimethylamine dehydrogenase: G5B38_12110, G5B38_17400, G5B38_20470.
* Trimethylamine <=> Dimethylamine. Trimethylamine + H2O + Electron-transferring flavoprotein <=> Dimethylamine + Formaldehyde + Reduced electron-transferring flavoprotein (R02511, EC 1.5.8.2). Catalysed by dimethylamine/trimethylamine dehydrogenase: G5B38_12110, G5B38_17400, G5B38_20470.
* Xanthine <=> Urate. Xanthine + NAD+ + H2O <=> Urate + NADH + H+ (R02103, EC 1.17.1.4). Catalysed by xanthine dehydrogenase small subunit: xdhA (G5B38_04835); xanthine dehydrogenase large subunit: G5B38_04840.
* 5-Hydroxyisourate <=> 5-Hydroxy-2-oxo-4-ureido-2,5-dihydro-1H-imidazole-5-carboxylate. 5-Hydroxyisourate + H2O <=> 5-Hydroxy-2-oxo-4-ureido-2,5-dihydro-1H-imidazole-5-carboxylate (R06601, EC 3.5.2.17). Catalysed by 5-hydroxyisourate hydrolase: uraH (G5B38_05545).
* (S)-Allantoin <=> Allantoate. (S)-Allantoin + H2O <=> Allantoate (R02425, EC 3.5.2.5). Catalysed by allantoinase: G5B38_05375; allantoinase: puuE (G5B38_05540).
* Ammonia <=> L-Glutamine. ATP + L-Glutamate + Ammonia <=> ADP + Orthophosphate + L-Glutamine (R00253, EC 6.3.1.2). Catalysed by glutamine synthetase: G5B38_00065, G5B38_00075, G5B38_06710, glnA (G5B38_07210), glnT (G5B38_09610), G5B38_12290, G5B38_13815.
* (S)-Ureidoglycine <=> (S)-Ureidoglycolate. (S)-Ureidoglycine + H2O <=> (S)-Ureidoglycolate + Ammonia (R05554, EC 3.5.3.26). Catalysed by (S)-ureidoglycine aminohydrolase: G5B38_05515.
* Acrylic acid <=> Acrylamide. Acrylic acid + Ammonia <=> Acrylamide + H2O (R05551, EC 3.5.1.4). Catalysed by amidase: G5B38_04055, G5B38_09410.
* Acrylamide <=> Acrylonitrile. Acrylamide <=> Acrylonitrile + H2O (R05379, EC 4.2.1.84). Catalysed by nitrile hydratase subunit alpha: nthA (G5B38_01230), nthA (G5B38_07265); nitrile hydratase subunit beta: nthB (G5B38_01235), G5B38_07260.
* 3'-Phosphoadenylyl sulfate <=> Adenylyl sulfate. 3'-Phosphoadenylyl sulfate + H2O <=> Adenylyl sulfate + Orthophosphate (R00508, EC 3.1.3.7). Catalysed by 3'(2'), 5'-bisphosphate nucleotidase: cysQ (G5B38_08380), cysQ (G5B38_11195).
* Sulfite <=> Sulfate. Sulfite + Quinone + H2O <=> Sulfate + Hydroquinone (R11487, EC 1.8.5.6). Catalysed by sulfite dehydrogenase (quinone) subunit SoeA: G5B38_14035; sulfite dehydrogenase (quinone) subunit SoeB: G5B38_14040; sulfite dehydrogenase (quinone) subunit SoeC: G5B38_14045.
* O-Succinyl-L-homoserine + Hydrogen sulfide <=> L-Homocysteine + Succinate (R01288, EC 2.5.1.48, 2.5.1.-). Catalysed by cystathionine gamma-synthase: G5B38_13395; O-succinylhomoserine sulfhydrylase: metZ (G5B38_12015).
* Thiosulfate <=> Sulfite. Thiosulfate + Cyanide ion <=> Sulfite + Thiocyanate (R01931, EC 2.8.1.1). Catalysed by thiosulfate/3-mercaptopyruvate sulfurtransferase: sseA (G5B38_14330).
* D-Glucose 1-phosphate <=> UDP-glucose. UTP + D-Glucose 1-phosphate <=> Diphosphate + UDP-glucose (R00289, EC 2.7.7.9). Catalysed by UTP--glucose-1-phosphate uridylyltransferase: galU (G5B38_11205).
* UDP-glucose <=> UDP-glucuronate. UDP-glucose + H2O + 2 NAD+ <=> UDP-glucuronate + 2 NADH + 2 H+ (R00286, EC 1.1.1.22). Catalysed by UDPglucose 6-dehydrogenase: G5B38_06790.
* O-Phospho-L-serine <=> L-Serine. O-Phospho-L-serine + H2O <=> L-Serine + Orthophosphate (R00582, EC 3.1.3.3). Catalysed by phosphoserine phosphatase: serB (G5B38_09190), serB (G5B38_10155).
* Ethanol <=> Acetaldehyde. Ethanol + NAD+ <=> Acetaldehyde + NADH + H+ (R00754, EC 1.1.1.1). Catalysed by S-(hydroxymethyl)glutathione dehydrogenase / alcohol dehydrogenase: G5B38_04580, G5B38_07785, G5B38_20925; alcohol dehydrogenase, propanol-preferring: G5B38_01195.
* D-Fructose 1-phosphate <=> Glycerone phosphate. D-Fructose 1-phosphate <=> Glycerone phosphate + D-Glyceraldehyde (R02568, EC 4.1.2.13). Catalysed by fructose-bisphosphate aldolase, class I: G5B38_10555.
* D-Glucono-1,5-lactone <=> D-Gluconic acid. D-Glucono-1,5-lactone + H2O <=> D-Gluconic acid (R01519, EC 3.1.1.17). Catalysed by gluconolactonase: G5B38_19260.
* beta-D-Glucose <=> beta-D-Glucose 6-phosphate. ATP + beta-D-Glucose <=> ADP + beta-D-Glucose 6-phosphate (R01600, EC 2.7.1.2). Catalysed by glucokinase: G5B38_15205.
* alpha-D-Glucose <=> alpha-D-Glucose 6-phosphate. ATP + alpha-D-Glucose <=> ADP + alpha-D-Glucose 6-phosphate (R01786, EC 2.7.1.2). Catalysed by glucokinase: G5B38_15205.
* D-Glucose 1-phosphate <=> alpha-D-Glucose 6-phosphate (R00959, EC 5.4.2.2). Catalysed by phosphomannomutase / phosphoglucomutase: G5B38_13585.
* Butanal <=> Butanoyl-CoA. Butanal + CoA + NAD+ <=> Butanoyl-CoA + NADH + H+ (R01172, EC 1.2.1.10). Catalysed by acetaldehyde dehydrogenase (acetylating): G5B38_12670.
* Pyridoxamine <=> Pyridoxal. Pyridoxamine + H2O + Oxygen <=> Pyridoxal + Ammonia + Hydrogen peroxide (R01710, EC 1.4.3.5). Catalysed by pyridoxamine 5'-phosphate oxidase: pdxH (G5B38_00830).
* Pyridoxine <=> Pyridoxal. Pyridoxine + Oxygen <=> Pyridoxal + Hydrogen peroxide (R01711, EC 1.4.3.5). Catalysed by pyridoxamine 5'-phosphate oxidase: pdxH.
* O-Phospho-L-homoserine <=> L-Threonine. O-Phospho-L-homoserine + H2O <=> L-Threonine + Orthophosphate (R01466, EC 4.2.3.1). Catalysed by threonine synthase: G5B38_08665.
* L-Threonine <=> Glycine. L-Threonine <=> Glycine + Acetaldehyde (R00751, EC 4.1.2.48). Catalysed by threonine aldolase: G5B38_07995.
* L-Homoserine <=> L-Aspartate 4-semialdehyde. L-Homoserine + NAD+ <=> L-Aspartate 4-semialdehyde + NADH + H+ (R01773, EC 1.1.1.3). Catalysed by homoserine dehydrogenase: G5B38_06385.
* L-Homoserine <=> L-Aspartate 4-semialdehyde. L-Homoserine + NADP+ <=> L-Aspartate 4-semialdehyde + NADPH + H+ (R01775, EC 1.1.1.3). Catalysed by homoserine dehydrogenase: G5B38_06385.
* L-Homoserine <=> O-Succinyl-L-homoserine. Succinyl-CoA + L-Homoserine <=> CoA + O-Succinyl-L-homoserine (R01777, EC 2.3.1.46). Catalysed by homoserine O-acetyltransferase/O-succinyltransferase: G5B38_06715; homoserine O-succinyltransferase/O-acetyltransferase: G5B38_01955.
* 2,4-Diketo-3-deoxy-L-fuconate <=> (S)-Lactate. 2,4-Diketo-3-deoxy-L-fuconate + H2O <=> (S)-Lactate + Pyruvate (R10691, EC 3.7.1.26). Catalysed by 2,4-didehydro-3-deoxy-L-rhamnonate hydrolase: G5B38_01280.
* epsilon-Caprolactone <=> 6-Hydroxyhexanoic acid. epsilon-Caprolactone + H2O <=> 6-Hydroxyhexanoic acid (R03751, EC 3.1.1.17). Catalysed by gluconolactonase: G5B38_19260.
* 4-Hydroxyphenylacetate <=> 3,4-Dihydroxyphenylacetate. 4-Hydroxyphenylacetate + Oxygen + NADH + H+ <=> 3,4-Dihydroxyphenylacetate + NAD+ + H2O (R02698, EC 1.14.14.9). Catalysed by 4-hydroxyphenylacetate 3-monooxygenase: G5B38_20485.
* N-Succinyl-LL-2,6-diaminoheptanedioate <=> LL-2,6-Diaminoheptanedioate. N-Succinyl-LL-2,6-diaminoheptanedioate + H2O <=> Succinate + LL-2,6-Diaminoheptanedioate (R02734, EC 3.5.1.18). Catalysed by succinyl-diaminopimelate desuccinylase: G5B38_00970, G5B38_06460, G5B38_07050, G5B38_07055, G5B38_10170, G5B38_14960, G5B38_20965.
* LL-2,6-Diaminoheptanedioate <=> meso-2,6-Diaminoheptanedioate (R02735, EC 5.1.1.7). Catalysed by diaminopimelate epimerase: G5B38_10015.
* meso-2,6-Diaminoheptanedioate <=> L-Lysine. meso-2,6-Diaminoheptanedioate <=> L-Lysine + CO2 (R00451, EC 4.1.1.20). Catalysed by diaminopimelate decarboxylase: lysA (G5B38_13285).
* 2-Carboxy-2,5-dihydro-5-oxofuran-2-acetate <=> 3-Carboxy-cis,cis-muconate (R03307, EC 5.5.1.2). Catalysed by 3-carboxy-cis,cis-muconate cycloisomerase: G5B38_10045.
* 2-Carboxy-2,5-dihydro-5-oxofuran-2-acetate <=> 2-Oxo-2,3-dihydrofuran-5-acetate. 2-Carboxy-2,5-dihydro-5-oxofuran-2-acetate <=> 2-Oxo-2,3-dihydrofuran-5-acetate + CO2 (R03470, EC 4.1.1.44). Catalysed by 4-carboxymuconolactone decarboxylase: G5B38_00550, G5B38_08235, pcaC (G5B38_10025), G5B38_17560.
* D-Allose 6-phosphate <=> D-Allulose 6-phosphate (R09030, EC 5.3.1.6). Catalysed by ribose 5-phosphate isomerase B: rpiB.
* 3-Hydroxy-3-(4-methylpent-3-en-1-yl)glutaryl-CoA <=> 7-Methyl-3-oxo-6-octenoyl-CoA. 3-Hydroxy-3-(4-methylpent-3-en-1-yl)glutaryl-CoA <=> 7-Methyl-3-oxo-6-octenoyl-CoA + Acetate (R08090, EC 4.1.3.4). Catalysed by hydroxymethylglutaryl-CoA lyase: G5B38_00435, G5B38_12375.
* (2E)-5-Methylhexa-2,4-dienoyl-CoA <=> 3-Hydroxy-5-methylhex-4-enoyl-CoA. (2E)-5-Methylhexa-2,4-dienoyl-CoA + H2O <=> 3-Hydroxy-5-methylhex-4-enoyl-CoA (R08093, EC 4.2.1.17). Catalysed by 3-hydroxyacyl-CoA dehydrogenase / enoyl-CoA hydratase / 3-hydroxybutyryl-CoA epimerase: G5B38_06060, G5B38_14890.
* 3-Hydroxy-5-methylhex-4-enoyl-CoA <=> 5-Methyl-3-oxo-4-hexenoyl-CoA. 3-Hydroxy-5-methylhex-4-enoyl-CoA + NAD+ <=> 5-Methyl-3-oxo-4-hexenoyl-CoA + NADH + H+ (R08094, EC 1.1.1.35). Catalysed by 3-hydroxyacyl-CoA dehydrogenase / enoyl-CoA hydratase / 3-hydroxybutyryl-CoA epimerase: G5B38_06060, G5B38_14890.
* 2-Aminoethylphosphonate <=> Phosphonoacetaldehyde. 2-Aminoethylphosphonate + Pyruvate <=> Phosphonoacetaldehyde + L-Alanine (R04152, EC 2.6.1.37). Catalysed by 2-aminoethylphosphonate-pyruvate transaminase: G5B38_01290.
* O-Phospho-L-serine <=> 3-Phosphonooxypyruvate. O-Phospho-L-serine + 2-Oxoglutarate <=> 3-Phosphonooxypyruvate + L-Glutamate (R04173, EC 2.6.1.52). Catalysed by phosphoserine aminotransferase: G5B38_10160.
* 2,3,4,5-Tetrahydrodipicolinate <=> (2S,4S)-4-Hydroxy-2,3,4,5-tetrahydrodipicolinate. 2,3,4,5-Tetrahydrodipicolinate + NAD+ + H2O <=> (2S,4S)-4-Hydroxy-2,3,4,5-tetrahydrodipicolinate + NADH + H+ (R04198, EC 1.17.1.8). Catalysed by 4-hydroxy-tetrahydrodipicolinate reductase: G5B38_11485.
* 2,3,4,5-Tetrahydrodipicolinate <=> (2S,4S)-4-Hydroxy-2,3,4,5-tetrahydrodipicolinate. 2,3,4,5-Tetrahydrodipicolinate + NADP+ + H2O <=> (2S,4S)-4-Hydroxy-2,3,4,5-tetrahydrodipicolinate + NADPH + H+ (R04199, EC 1.17.1.8). Catalysed by 4-hydroxy-tetrahydrodipicolinate reductase: G5B38_11485.
* 2,3,4,5-Tetrahydrodipicolinate <=> N-Succinyl-2-L-amino-6-oxoheptanedioate. Succinyl-CoA + 2,3,4,5-Tetrahydrodipicolinate + H2O <=> CoA + N-Succinyl-2-L-amino-6-oxoheptanedioate (R04365, EC 2.3.1.117). Catalysed by 2,3,4,5-tetrahydropyridine-2,6-dicarboxylate N-succinyltransferase: dapD (G5B38_10100).
* N-Succinyl-LL-2,6-diaminoheptanedioate <=> N-Succinyl-2-L-amino-6-oxoheptanedioate. N-Succinyl-LL-2,6-diaminoheptanedioate + 2-Oxoglutarate <=> N-Succinyl-2-L-amino-6-oxoheptanedioate + L-Glutamate (R04475, EC 2.6.1.17). Catalysed by acetylornithine/N-succinyldiaminopimelate aminotransferase: G5B38_16990.
* Chloroacetaldehyde <=> Chloroacetic acid. Chloroacetaldehyde + NAD+ + H2O <=> Chloroacetic acid + NADH + H+ (R05286, EC 1.2.1.3). Catalysed by aldehyde dehydrogenase (NAD+): G5B38_07630, G5B38_11555, G5B38_17475.
* Chloroacetic acid <=> Glycolate. Chloroacetic acid + H2O <=> Glycolate + Hydrochloric acid (R05287, EC 3.8.1.2, 3.8.1.3). Catalysed by 2-haloacid dehalogenase: G5B38_04550; haloacetate dehalogenase: G5B38_04125.
* trans-3-Chloro-2-propene-1-ol <=> trans-3-Chloroallyl aldehyde. trans-3-Chloro-2-propene-1-ol + NAD+ <=> trans-3-Chloroallyl aldehyde + NADH + H+ (R05233, EC 1.1.1.1). Catalysed by S-(hydroxymethyl)glutathione dehydrogenase / alcohol dehydrogenase: G5B38_04580, G5B38_07785, G5B38_20925; alcohol dehydrogenase, propanol-preferring: G5B38_01195.
* trans-3-Chloroallyl aldehyde <=> trans-3-Chloroacrylic acid. trans-3-Chloroallyl aldehyde + H2O <=> trans-3-Chloroacrylic acid + 2 H+ (R05237, EC 1.2.1.3). Catalysed by aldehyde dehydrogenase (NAD+): G5B38_07630, G5B38_11555, G5B38_17475.
* cis-3-Chloro-2-propene-1-ol <=> cis-3-Chloroallyl aldehyde. cis-3-Chloro-2-propene-1-ol + NAD+ <=> cis-3-Chloroallyl aldehyde + NADH + H+ (R05234, EC 1.1.1.1). Catalysed by S-(hydroxymethyl)glutathione dehydrogenase / alcohol dehydrogenase: G5B38_04580, G5B38_07785, G5B38_20925; alcohol dehydrogenase, propanol-preferring: G5B38_01195.
* cis-3-Chloroallyl aldehyde <=> cis-3-Chloroacrylic acid. cis-3-Chloroallyl aldehyde + H2O <=> cis-3-Chloroacrylic acid + 2 H+ (R05238, EC 1.2.1.3). Catalysed by aldehyde dehydrogenase (NAD+): G5B38_07630, G5B38_11555, G5B38_17475.
* Phenylacetaldehyde <=> Phenylacetic acid. Phenylacetaldehyde + NAD+ + H2O <=> Phenylacetic acid + NADH + H+ (R02536, EC 1.2.1.39). Catalysed by phenylacetaldehyde dehydrogenase: G5B38_06495, G5B38_06525.
* 3-(3-Hydroxyphenyl)propanoic acid <=> 3-(2,3-Dihydroxyphenyl)propanoate. 3-(3-Hydroxyphenyl)propanoic acid + Oxygen + NADH + H+ <=> 3-(2,3-Dihydroxyphenyl)propanoate + H2O + NAD+ (R06786, EC 1.14.13.127). Catalysed by 3-(3-hydroxy-phenyl)propionate hydroxylase: G5B38_21880.
* Phenylpropanoate <=> cis-3-(Carboxy-ethyl)-3,5-cyclo-hexadiene-1,2-diol. Phenylpropanoate + Oxygen + NADH + H+ <=> cis-3-(Carboxy-ethyl)-3,5-cyclo-hexadiene-1,2-diol + NAD+ (R06782, EC 1.14.12.19). Catalysed by 3-phenylpropionate/trans-cinnamate dioxygenase ferredoxin reductase component: G5B38_14615.
* 1-Hydroxymethylnaphthalene <=> 1-Naphthaldehyde. 1-Hydroxymethylnaphthalene + NAD+ <=> 1-Naphthaldehyde + NADH + H+ (R06917, EC 1.1.1.1). Catalysed by S-(hydroxymethyl)glutathione dehydrogenase / alcohol dehydrogenase: G5B38_04580, G5B38_07785, G5B38_20925; alcohol dehydrogenase, propanol-preferring: G5B38_01195.
* (2-Naphthyl)methanol <=> 2-Naphthaldehyde. (2-Naphthyl)methanol + NAD+ <=> 2-Naphthaldehyde + NADH + H+ (R06927, EC 1.1.1.1). Catalysed by S-(hydroxymethyl)glutathione dehydrogenase / alcohol dehydrogenase: G5B38_04580, G5B38_07785, G5B38_20925; alcohol dehydrogenase, propanol-preferring: G5B38_01195.
* Phenylacetonitrile <=> 2-Phenylacetamide. Phenylacetonitrile + H2O <=> 2-Phenylacetamide (R07854, EC 4.2.1.84). Catalysed by nitrile hydratase subunit alpha: nthA; nitrile hydratase subunit beta: nthB, G5B38_07260.
* 2-Phenylacetamide <=> Phenylacetic acid. 2-Phenylacetamide + H2O <=> Phenylacetic acid + Ammonia (R02540, EC 3.5.1.4). Catalysed by amidase: G5B38_04055, G5B38_09410.
* Bromoxynil <=> 3,5-Dibromo-4-hydroxybenzamide. Bromoxynil + H2O <=> 3,5-Dibromo-4-hydroxybenzamide (R07780, EC 4.2.1.84). Catalysed by nitrile hydratase subunit alpha: nthA; nitrile hydratase subunit beta: nthB, G5B38_07260.
* Benzonitrile <=> Benzamide. Benzonitrile + H2O <=> Benzamide (R05596, EC 4.2.1.84). Catalysed by nitrile hydratase subunit alpha: nthA; nitrile hydratase subunit beta: nthB, G5B38_07260.
* Benzamide <=> Benzoate. Benzamide + H2O <=> Benzoate + Ammonia (R05590, EC 3.5.1.4). Catalysed by amidase: G5B38_04055, G5B38_09410.
* Trinitrotoluene <=> 4-Hydroxylamino-2,6-dinitrotoluene. Trinitrotoluene + 2 NADPH + 2 H+ <=> 4-Hydroxylamino-2,6-dinitrotoluene + 2 NADP+ + H2O (R08014, EC 1.-.-.-). Catalysed by N-ethylmaleimide reductase: G5B38_19155.
* Trinitrotoluene <=> 4-Hydroxylamino-2,6-dinitrotoluene. Trinitrotoluene + 2 NADH + 2 H+ <=> 4-Hydroxylamino-2,6-dinitrotoluene + 2 NAD+ + H2O (R08017, EC 1.-.-.-). Catalysed by N-ethylmaleimide reductase: G5B38_19155.
* Trinitrotoluene <=> 2-Hydroxylamino-4,6-dinitrotoluene. Trinitrotoluene + 2 NADH + 2 H+ <=> 2-Hydroxylamino-4,6-dinitrotoluene + 2 NAD+ + H2O (R08042, EC 1.-.-.-). Catalysed by N-ethylmaleimide reductase: G5B38_19155.
* Furfural <=> 2-Furoate. Furfural + H2O + Oxygen <=> 2-Furoate + Hydrogen peroxide (R10212). Catalysed by 5-(hydroxymethyl)furfural/furfural oxidase: G5B38_10760.
* 5-Hydroxymethyl-2-furaldehyde <=> 2,5-Furandicarboxylate. 5-Hydroxymethyl-2-furaldehyde + 3 Oxygen + 2 H2O <=> 2,5-Furandicarboxylate + 3 Hydrogen peroxide (R10858, EC 1.1.3.47). Catalysed by 5-(hydroxymethyl)furfural/furfural oxidase: G5B38_10760.
* 2-Aminoethylphosphonate <=> Phosphonoacetaldehyde. 2-Aminoethylphosphonate + Oxygen + H2O <=> Phosphonoacetaldehyde + Ammonia + Hydrogen peroxide (R13389, EC 1.5.3.27). Catalysed by 2-(methylaminoethyl)phosphonate oxidase: G5B38_16285.

[Other genes on the map]
* G5B38_09035: CoA transferase [K01796; EC 5.1.99.4]
* G5B38_06720: 2Fe-2S iron-sulfur cluster binding domain-containing protein [K04755]
* G5B38_11125: 2Fe-2S iron-sulfur cluster binding domain-containing protein [K04755]
* G5B38_10040: 3-keto-5-aminohexanoate cleavage protein [K27848; EC 2.3.1.318]
* G5B38_12430: 3-keto-5-aminohexanoate cleavage protein [K27848; EC 2.3.1.318]

[Modules complete in this genome]
* Pentose phosphate pathway (Pentose phosphate cycle) (M00004)
* Pentose phosphate pathway, oxidative phase, glucose-6P => ribulose-5P (M00006)
* Pentose phosphate pathway, non-oxidative phase, fructose-6P => ribose-5P (M00007)
* Ethylmalonyl pathway (M00373)
* Sulfur oxidation, SOX system, thiosulfate => sulfate (M00595)
* CAM (Crassulacean acid metabolism), light (M00169)
